# Nitrogen cycle - Arthrobacter jiangjiafuii
KEGG pathway ajg01310
Organism: Arthrobacter jiangjiafuii (Prokaryotes > Bacteria > Actinomycetota > Arthrobacter)
The steps and any description are KEGG's general ones. This genome's genes are matched to them by orthology.
Class: Pathway map

This map is essentially the same as map00910 Nitrogen metabolism, but an emphasis here is how chemical compounds are transformed as a biogeochemical cycle and how different microorganisms are involved in specific transformation processes represented by KEGG module M numbers. They include: nitrogen fixation of converting atmospheric nitrogen to ammonia by diazotrophs, such as Rhizobium and Klebsiella, nitrification or oxidation of ammonia to nitrite and nitrate by denitrifying bacteria, such as Nitrosospira, denitrification or reduction of nitrate ultimately to molecular nitrogen by denitrifying bacteria, such as Pseudomonas, dissimilatory nitrate reduction from nitrate to ammonia by many bacteria including Enterobacteria, and annamox or anaerobic ammonium oxidation for conversion of nitrite and ammonium ion directly to molecular nitrogen by certain Planctomycetota. In the nitrogen cycle, eukaryotes are involved only in the energy-consuming assimilatory nitrate reduction. More details of organism groups responsible for each transformation step can be viewed from Taxonomy mapping.

## Dissimilatory nitrate reduction, nitrate => ammonia (module M00530, partly present)
(1) Nitrate => Nitrite. Nitrite + Acceptor + H2O <=> Nitrate + Reduced acceptor (R00798, EC 1.7.99.-). Catalysed by nitrate reductase / nitrite oxidoreductase, alpha subunit: KKR91_14620; nitrate reductase / nitrite oxidoreductase, beta subunit: narH (KKR91_14615); nitrate reductase gamma subunit: narI (KKR91_14605). Alternatively: Nitrate + Hydroquinone <=> Nitrite + Quinone + H2O (R09497, EC 1.7.5.1). Catalysed by nitrate reductase / nitrite oxidoreductase, alpha subunit: KKR91_14620; nitrate reductase / nitrite oxidoreductase, beta subunit: narH; nitrate reductase gamma subunit: narI.
(2) Nitrite => Ammonia. Reaction R00787 or R05712. No gene is listed for this step.
